blankName (saracardoso/Metabolic_Models): Chondroitin / heparan sulfate biosynthesis
Organism: Homo sapiens
45 reactions and 44 genes.

reaction | equation | compartment | EC | gene rule | PMID
MAR07200 | [protein]-L-serine + UDP-xylose -> H+ + UDP + Xyl-L-Ser-[protein] | endoplasmic reticulum | 2.4.2.26 | XYLT2 or XYLT1 | -
MAR07202 | UDP-galactose + Xyl-L-Ser-[protein] -> Gal-Xyl-L-Ser-[protein] + H+ + UDP | Golgi apparatus | 2.4.1.133 | B4GALT7 | -
MAR07203 | Gal-Xyl-L-Ser-[protein] + UDP-galactose -> Gal2-Xyl-L-Ser-[protein] + H+ + UDP | Golgi apparatus | 2.4.1.134 | B3GALT6 | -
MAR07205 | Gal2-Xyl-L-Ser-[protein] + UDP-glucuronate -> 3-beta-D-glucuronosyl-3-beta-D-galactosyl-4-beta-D-galactosyl-O-beta-D-xylosylprotein + H+ + UDP | Golgi apparatus | 2.4.1.135 | B3GAT1 or B3GAT2 or B3GAT3 | -
MAR07206 | 3-beta-D-glucuronosyl-3-beta-D-galactosyl-4-beta-D-galactosyl-O-beta-D-xylosylprotein + UDP-N-acetyl-D-galactosamine -> chondroitin sulfate precursor (GalNAc-GlcA-(Gal)2-Xyl-L-Ser (protein)) + H+ + UDP | Golgi apparatus | 2.4.1.174 | CSGALNACT1 or CSGALNACT2 | -
MAR07491 | chondroitin sulfate precursor (GalNAc-GlcA-(Gal)2-Xyl-L-Ser (protein)) + 2 PAPS -> chondroitin sulfate A (GalNAc4S-GlcA), B (IdoA2S-GalNAc4S), and E (GalNAc4,6diS-GlcA), precursor 1 + 2 H+ + 2 PAP | Golgi apparatus | 2.8.2.5, 2.8.2.35 | CHST12 or CHST14 or CHST11 or CHST13 | -
MAR07492 | chondroitin sulfate A (GalNAc4S-GlcA), B (IdoA2S-GalNAc4S), and E (GalNAc4,6diS-GlcA), precursor 1 + 2 PAPS -> chondroitin sulfate E (GalNAc4,6diS-GlcA), precursor 2 + 2 H+ + 2 PAP | Golgi apparatus | 2.8.2.17 | CHST7 | -
MAR07493 | chondroitin sulfate E (GalNAc4,6diS-GlcA), precursor 2 + UDP-glucuronate -> chondroitin sulfate E (GalNAc4,6diS-GlcA), precursor 3 + H+ + UDP | Golgi apparatus | 2.4.1.175, 2.4.1.226 | CHPF2 or CHPF or CHSY1 or CHSY3 | -
MAR07494 | chondroitin sulfate E (GalNAc4,6diS-GlcA), precursor 3 + UDP-N-acetylglucosamine -> chondroitin sulfate E (GalNAc4,6diS-GlcA), precursor 4 + H+ + UDP | Golgi apparatus | 2.4.1.226 | CHPF or CHSY1 or CSGALNACT1 or CSGALNACT2 or CHSY3 | -
MAR07551 | chondroitin sulfate E (GalNAc4,6diS-GlcA), precursor 4 + PAPS -> chondroitin sulfate E (GalNAc4,6diS-GlcA), precursor 5a + H+ + PAP | Golgi apparatus | - | CHST12 or CHST14 or CHST11 or CHST13 | -
MAR07553 | chondroitin sulfate E (GalNAc4,6diS-GlcA), precursor 5a + PAPS -> chondroitin sulfate E (GalNAc4,6diS-GlcA) proteoglycan + H+ + PAP | Golgi apparatus | 2.8.2.17 | CHST7 | -
MAR07552 | chondroitin sulfate E (GalNAc4,6diS-GlcA), precursor 4 + PAPS -> chondroitin sulfate E (GalNAc4,6diS-GlcA), precursor 5b + H+ + PAP | Golgi apparatus | 2.8.2.17, 2.8.2.33 | CHST3 or CHST7 or CHST15 | - Closed in the default model.
MAR07554 | chondroitin sulfate E (GalNAc4,6diS-GlcA), precursor 5b + PAPS -> chondroitin sulfate E (GalNAc4,6diS-GlcA) proteoglycan + H+ + PAP | Golgi apparatus | - | - | 10956661 Closed in the default model.
MAR07495 | chondroitin sulfate A (GalNAc4S-GlcA), B (IdoA2S-GalNAc4S), and E (GalNAc4,6diS-GlcA), precursor 1 + UDP-glucuronate -> chondroitin sulfate A (GalNAc4S-GlcA) and B (IdoA2S-GalNAc4S), precursor 2 + H+ + UDP | Golgi apparatus | 2.4.1.175, 2.4.1.226 | CHPF2 or CHPF or CHSY1 or CHSY3 | - Closed in the default model.
MAR07496 | chondroitin sulfate A (GalNAc4S-GlcA) and B (IdoA2S-GalNAc4S), precursor 2 + UDP-N-acetylglucosamine -> chondroitin sulfate A (GalNAc4S-GlcA) and B (IdoA2S-GalNAc4S), precursor 3 + H+ + UDP | Golgi apparatus | 2.4.1.226 | CHPF or CHSY1 or CSGALNACT1 or CSGALNACT2 or CHSY3 | - Closed in the default model.
MAR07497 | chondroitin sulfate A (GalNAc4S-GlcA) and B (IdoA2S-GalNAc4S), precursor 3 -> chondroitin sulfate B (IdoA2S-GalNAc4S), precursor 4 | Golgi apparatus | - | - | - Closed in the default model.
MAR07509 | chondroitin sulfate B (IdoA2S-GalNAc4S), precursor 4 + PAPS -> chondroitin sulfate B (IdoA2S-GalNAc4s), precursor 5 + H+ + PAP | Golgi apparatus | 2.8.2.5, 2.8.2.35 | CHST12 or CHST14 or CHST11 or CHST13 | - Closed in the default model.
MAR07510 | chondroitin sulfate B (IdoA2S-GalNAc4s), precursor 5 + PAPS -> chondroitin sulfate B - dermatan sulfate (IdoA2S-GalNAc4S) proteoglycan + H+ + PAP | Golgi apparatus | 5.1.3.19, 2.8.2.- | DSE or UST | - Closed in the default model.
MAR07498 | chondroitin sulfate A (GalNAc4S-GlcA) and B (IdoA2S-GalNAc4S), precursor 3 + PAPS -> chondroitin sulfate A (GalNAc4S-GlcA) proteoglycan + H+ + PAP | Golgi apparatus | - | CHST12 or CHST14 or CHST11 or CHST13 | - Closed in the default model.
MAR07519 | chondroitin sulfate precursor (GalNAc-GlcA-(Gal)2-Xyl-L-Ser (protein)) + 2 PAPS -> chondroitin sulfate C (GalNAc6S-GlcA) and D (GlcNAc6S-GlcA2S), precursor 1 + 2 H+ + 2 PAP | Golgi apparatus | 2.8.2.17, 2.8.2.33 | CHST3 or CHST7 or CHST15 | - Closed in the default model.
MAR07490 | chondroitin sulfate C (GalNAc6S-GlcA) and D (GlcNAc6S-GlcA2S), precursor 1 + 2 PAPS -> chondroitin sulfate E (GalNAc4,6diS-GlcA), precursor 2 + 2 H+ + 2 PAP | Golgi apparatus | - | - | - Closed in the default model.
MAR07520 | chondroitin sulfate C (GalNAc6S-GlcA) and D (GlcNAc6S-GlcA2S), precursor 1 + UDP-glucuronate -> chondroitin sulfate C (GalNAc6S-GlcA), precursor 2 + H+ + UDP | Golgi apparatus | 2.4.1.175, 2.4.1.226 | CHPF2 or CHPF or CHSY1 or CHSY3 | - Closed in the default model.
MAR07521 | chondroitin sulfate C (GalNAc6S-GlcA), precursor 2 + UDP-N-acetylglucosamine -> chondroitin sulfate C (GalNAc6S-GlcA), precursor 3 + H+ + UDP | Golgi apparatus | 2.4.1.226 | CHPF or CHSY1 or CSGALNACT1 or CSGALNACT2 or CHSY3 | - Closed in the default model.
MAR07522 | chondroitin sulfate C (GalNAc6S-GlcA), precursor 3 + PAPS -> chondroitin sulfate C (GalNAc6S-GlcA) proteoglycan + H+ + PAP | Golgi apparatus | 2.8.2.17, 2.8.2.33 | CHST3 or CHST7 or CHST15 | - Closed in the default model.
MAR07534 | chondroitin sulfate C (GalNAc6S-GlcA) and D (GlcNAc6S-GlcA2S), precursor 1 + PAPS -> chondroitin sulfate D (GlcNAc6S-GlcA2S) precursor 2 + H+ + PAP | Golgi apparatus | 2.8.2.- | UST | - Closed in the default model.
MAR07535 | chondroitin sulfate D (GlcNAc6S-GlcA2S) precursor 2 + UDP-glucuronate -> chondroitin sulfate D (GlcNAc6S-GlcA2S), precursor 3 + H+ + UDP | Golgi apparatus | 2.4.1.175, 2.4.1.226 | CHPF2 or CHPF or CHSY1 or CHSY3 | - Closed in the default model.
MAR07536 | chondroitin sulfate D (GlcNAc6S-GlcA2S), precursor 3 + UDP-N-acetylglucosamine -> chondroitin sulfate D (GlcNAc6S-GlcA2S), precursor 4 + H+ + UDP | Golgi apparatus | 2.4.1.226 | CHPF or CHSY1 or CSGALNACT1 or CSGALNACT2 or CHSY3 | - Closed in the default model.
MAR07537 | chondroitin sulfate D (GlcNAc6S-GlcA2S), precursor 4 + PAPS -> chondroitin sulfate D (GlcNAc6S-GlcA2S), precursor 5 + H+ + PAP | Golgi apparatus | 2.8.2.17, 2.8.2.33 | CHST3 or CHST7 or CHST15 | - Closed in the default model.
MAR07538 | chondroitin sulfate D (GlcNAc6S-GlcA2S), precursor 5 + PAPS -> chondroitin sulfate D (GlcNAc6S-GlcA2S) proteoglycan + H+ + PAP | Golgi apparatus | 2.8.2.- | UST | - Closed in the default model.
MAR07207 | 3-beta-D-glucuronosyl-3-beta-D-galactosyl-4-beta-D-galactosyl-O-beta-D-xylosylprotein + UDP-N-acetylglucosamine -> H+ + heparan sulfate, precursor 1 + UDP | Golgi apparatus | 2.4.1.223 | EXTL3 or EXTL2 | - Closed in the default model.
MAR07208 | heparan sulfate, precursor 1 + UDP-glucuronate -> H+ + heparan sulfate, precursor 2 + UDP | Golgi apparatus | 2.4.1.224, 2.4.1.225 | EXT2 and EXT1 | - Closed in the default model.
MAR07209 | heparan sulfate, precursor 2 + UDP-N-acetylglucosamine -> H+ + heparan sulfate, precursor 3 + UDP | Golgi apparatus | 2.4.1.223, 2.4.1.224, 2.4.1.225 | (EXT2 and EXT1) or EXTL3 or EXTL1 | - Closed in the default model.
MAR07210 | heparan sulfate, precursor 3 + UDP-glucuronate -> H+ + heparan sulfate, precursor 4 + UDP | Golgi apparatus | 2.4.1.224, 2.4.1.225 | EXT2 and EXT1 | - Closed in the default model.
MAR07211 | heparan sulfate, precursor 4 + UDP-N-acetylglucosamine -> H+ + heparan sulfate, precursor 5 + UDP | Golgi apparatus | 2.4.1.223, 2.4.1.224, 2.4.1.225 | (EXT2 and EXT1) or EXTL3 or EXTL1 | - Closed in the default model.
MAR07212 | heparan sulfate, precursor 5 + UDP-glucuronate -> H+ + heparan sulfate, precursor 6 + UDP | Golgi apparatus | 2.4.1.224, 2.4.1.225 | EXT2 and EXT1 | - Closed in the default model.
MAR07213 | heparan sulfate, precursor 6 + UDP-N-acetylglucosamine -> H+ + heparan sulfate, precursor 7 + UDP | Golgi apparatus | 2.4.1.223, 2.4.1.224, 2.4.1.225 | (EXT2 and EXT1) or EXTL3 or EXTL1 | - Closed in the default model.
MAR07214 | heparan sulfate, precursor 7 + UDP-glucuronate -> H+ + heparan sulfate, precursor 8 + UDP | Golgi apparatus | 2.4.1.224, 2.4.1.225 | EXT2 and EXT1 | - Closed in the default model.
MAR07215 | heparan sulfate, precursor 8 + UDP-N-acetylglucosamine -> H+ + heparan sulfate, precursor 9 + UDP | Golgi apparatus | 2.4.1.223, 2.4.1.224, 2.4.1.225 | (EXT2 and EXT1) or EXTL3 or EXTL1 | - Closed in the default model.
MAR07216 | 4 H2O + heparan sulfate, precursor 9 + 4 PAPS -> 4 acetate + 4 H+ + heparan sulfate, precursor 10 + 4 PAP | Golgi apparatus | 2.8.2.8 | NDST1 or NDST4 or NDST3 or NDST2 or ENSG00000272916 | - Closed in the default model.
MAR07217 | heparan sulfate, precursor 10 -> heparan sulfate, precursor 11 | Golgi apparatus | 5.1.3.17 | GLCE | - Closed in the default model.
MAR07218 | heparan sulfate, precursor 11 + 2 PAPS -> 2 H+ + heparan sulfate, precursor 12 + 2 PAP | Golgi apparatus | 2.8.2.- | HS2ST1 | - Closed in the default model.
MAR07219 | heparan sulfate, precursor 12 + 3 PAPS -> 3 H+ + heparan sulfate, precursor 13 + 3 PAP | Golgi apparatus | 2.8.2.- | HS6ST1 or HS6ST2 or HS6ST3 | - Closed in the default model.
MAR07220 | heparan sulfate, precursor 13 + PAPS -> H+ + heparan sulfate, precursor 14 + PAP | Golgi apparatus | 2.8.2.23 | HS3ST1 or HS3ST4 or HS3ST5 | - Closed in the default model.
MAR07221 | heparan sulfate, precursor 14 + PAPS -> H+ + heparan sulfate, precursor 15 + PAP | Golgi apparatus | 2.8.2.23, 2.8.2.29 | HS3ST2 or HS3ST4 or HS3ST5 | - Closed in the default model.
MAR07222 | heparan sulfate, precursor 15 + PAPS -> H+ + heparan sulfate proteoglycan + PAP | Golgi apparatus | 2.8.2.23, 2.8.2.30 | HS3ST1 or HS3ST3B1 or HS3ST3A1 or HS3ST6 or HS3ST4 or HS3ST5 | - Closed in the default model.